Phenylobacterium-zucineum (paromita98/RECONSTRUCTION-OF-GENOME-SCALE-METABOLIC-MODEL): chorismate biosynthesis from 3-dehydroquinate
Organism: Phenylobacterium zucineum
6 reactions and 3 genes.

1. ATP:shikimate 3-phosphotransferase, EC 2.7.1.71
   ATP + Shikimate => H+ + ADP + 3-phosphoshikimate  (cytosol)

2. Phosphoenolpyruvate:3-phosphoshikimate 5-O-(1-carboxyvinyl)-transferase, EC 2.5.1.19
   Phosphoenolpyruvate + 3-phosphoshikimate <=> Phosphate + 5-O--1-Carboxyvinyl-3-phosphoshikimate  (cytosol)
   Genes: NC_011144_1_181766_183055

3. 5-O-(1-Carboxyvinyl)-3-phosphoshikimate phosphate-lyase (chorismate-forming), EC 4.2.3.5, 4.6.1.4
   5-O--1-Carboxyvinyl-3-phosphoshikimate => Phosphate + Chorismate  (cytosol)
   Genes: NC_011144_1_3141447_3142541

4. Shikimate:NADP+ 3-oxidoreductase, EC 1.1.1.25
   NADP + Shikimate <=> H+ + NADPH + 3-Dehydroshikimate  (cytosol)

5. Shikimate:NADP+ 5-oxidoreductase, EC 1.1.1.25
   NADP + Shikimate <=> H+ + NADPH + 5-Dehydroshikimate  (cytosol)

6. 3-Dehydroquinate hydro-lyase, EC 4.2.1.10
   5-Dehydroquinate => H2O + 3-Dehydroshikimate  (cytosol)
   Genes: NC_011144_1_2072505_2072939

Genes: NC_011144_1_3141447_3142541, NC_011144_1_2072505_2072939, NC_011144_1_181766_183055